One subsystem of Oscillatoria-nigro-viridis (paromita98/RECONSTRUCTION-OF-GENOME-SCALE-METABOLIC-MODEL), a genome-scale metabolic model of an organism or community that the file does not name: 4 reactions and 2 genes.

reaction | equation | compartment | EC | gene rule | PMID
Isopentenyl-diphosphate delta3-delta2-isomerase | Isopentenyldiphosphate <=> DMAPP | cytosol | 5.3.3.2 | NC_019729_1_4617876_4616920 | -
Dimethylallyl-diphosphate:isopentenyl-diphosphate | Isopentenyldiphosphate + DMAPP <=> PPi + H+ + Geranyldiphosphate | cytosol | 2.5.1.1 | NC_019729_1_6341967_6342854 | -
Geranyl-diphosphate:isopentenyl-diphosphate geranyltrans-transferase | Isopentenyldiphosphate + Geranyldiphosphate => PPi + H+ + Farnesyldiphosphate | cytosol | 2.5.1.10 | - | -
Isopentenyl phosphate isomerase | Isopentenyl phosphate <=> DMAP | cytosol | 5.3.3.2 | NC_019729_1_4617876_4616920 | -

Genes: NC_019729_1_4617876_4616920, NC_019729_1_6341967_6342854

Subsystem: all-trans-farnesol biosynthesis